Cardiolipin Biosynthesis CL(8:0/10:0/i-21:0/i-24:0) (SMP0304520)

Organism: Mus musculus
Category: Metabolite Pathway / Metabolic

Summary
Cardiolipin (CL) is an important component of the inner mitochondrial membrane where it constitutes about 20% of the total lipid composition. It is essential for the optimal function of numerous enzymes that are involved in mitochondrial energy metabolism (Wikipedia). Cardiolipin biosynthesis occurs mainly in the mitochondria, but there also exists an alternative synthesis route for CDP-diacylglycerol that takes place in the endoplasmic reticulum. This second route may supplement this pathway. All membrane-localized enzymes are coloured dark green in the image. First, dihydroxyacetone phosphate (or glycerone phosphate) from glycolysis is used by the cytosolic enzyme glycerol-3-phosphate dehydrogenase [NAD(+)] to synthesize sn-glycerol 3-phosphate. Second, the mitochondrial outer membrane enzyme glycerol-3-phosphate acyltransferase esterifies an acyl-group to the sn-1 position of sn-glycerol 3-phosphate to form 1-acyl-sn-glycerol 3-phosphate (lysophosphatidic acid or LPA). Third, the enzyme 1-acyl-sn-glycerol-3-phosphate acyltransferase converts LPA into phosphatidic acid (PA or 1,2-diacyl-sn-glycerol 3-phosphate) by esterifying an acyl-group to the sn-2 position of the glycerol backbone. PA is then transferred to the inner mitochondrial membrane to continue cardiolipin synthesis. Fourth, magnesium-dependent phosphatidate cytidylyltransferase catalyzes the conversion of PA into CDP-diacylglycerol. Fifth, CDP-diacylglycerol--glycerol-3-phosphate 3-phosphatidyltransferase synthesizes phosphatidylglycerophosphate (PGP). Sixth, phosphatidylglycerophosphatase and protein-tyrosine phosphatase dephosphorylates PGP to form phosphatidylglycerol (PG). Last, cardiolipin synthase catalyzes the synthesis of cardiolipin by transferring a phosphatidyl group from a second CDP-diacylglycerol to PG. It requires a divalent metal cation cofactor.

References
PMID 3027100, PMID 3755721, PMID 3015943, PMID 1721057, PMID 16682971, PMID 16141072